Gut microbiome atlas model msp_0674: Vitamin B6 metabolism
Organism: [Eubacterium] sp. 2789STDY5834909 (metagenomic species pangenome msp_0674)
6 reactions.
The model file names no subsystems; reactions are grouped by the subsystem or pathway that their identifiers have in BiGG, VMH, KEGG or MetaCyc, so a group may be only a fragment of its pathway.

1. ATP:pyridoxal 5'-phosphotransferase (rxn00124), EC 2.7.1.35
   ATP + Pyridoxal => ADP + Pyridoxal phosphate  (cytosol)

2. Pyridoxine:NADP+ 4-oxidoreductase (rxn01249), EC 1.1.1.65
   NADPH + H+ + Pyridoxal => NADP + Pyridoxol  (cytosol)

3. ATP:pyridoxal 5'-phosphotransferase (rxn01396), EC 2.7.1.35
   ATP + Pyridoxol => ADP + Pyridoxine phosphate  (cytosol)

4. ATP:pyridoxal 5'-phosphotransferase (rxn01807), EC 2.7.1.35
   ATP + PM => ADP + Pyridoxamine phosphate  (cytosol)

5. O-Phospho-4-hydroxy-L-threonine:2-oxoglutarate aminotransferase (rxn03445), EC 2.6.1.52
   2-Oxoglutarate + 4-(Phosphonooxy)-threonine <=> L-Glutamate + 2-Oxo-3-hydroxy-4-phosphobutanoate  (cytosol)

6. O-Phospho-4-hydroxy-L-threonine phospho-lyase (adding water) (rxn03446), EC 4.2.3.1
   H2O + 4-(Phosphonooxy)-threonine => Phosphate + H+ + 4-Hydroxy-L-threonine  (cytosol)